Pyrimidine metabolism in Helicobacter pylori 83
Subsystem of 585538.3 (emmamglass/PATHGENN), a genome-scale metabolic model of Helicobacter pylori 83. It holds 42 reactions and 34 genes.
The model file names no subsystems; reactions are grouped by the subsystem or pathway that their identifiers have in BiGG, VMH, KEGG or MetaCyc, so a group may be only a fragment of its pathway.
Identifiers like hpx:HMPREF0462_0982 are KEGG genes, often of other species, which seem to stand in for this genome's matching genes.

- dCMP + H2O → Deoxycytidine + Phosphate in the cytosol. 5'-Nucleotidase (Dcmp) (EC 3.1.3.-, 3.1.3.5), encoded by hpx:HMPREF0462_0982 or tnr:Thena_1171 or hsd:SD1D_2073.
- H2O + H+ + Deoxycytidine ⇌ NH3 + Deoxyuridine in the cytosol. Deoxycytidine aminohydrolase (EC 3.5.4.14, 3.5.4.5), encoded by dau:Daud_2046.
- Deoxyuridine + Phosphate ⇌ Uracil + deoxyribose-1-phosphate in the cytosol. deoxyuridine:orthophosphate 2-deoxy-D-ribosyltransferase (EC 2.4.2.1, 2.4.2.23, 2.4.2.3), encoded by grl:LPB144_01320 or hpf:HPF30_0213.
- ATP + Deoxyuridine → ADP + H+ + dUMP in the cytosol. ATP:deoxyuridine 5'-phosphotransferase (EC 2.7.1.21), no gene assigned.
- ATP + dUMP + H+ ⇌ ADP + dUDP in the cytosol. ATP:dUMP phosphotransferase (EC 2.7.4.4, 2.7.4.9), encoded by hpx:HMPREF0462_1457.
- UDP + trdrd ⇌ H2O + dUDP + trdox in the cytosol. 2'-Deoxyuridine 5'-diphosphate:oxidized-thioredoxin (EC 1.17.4.1), encoded by hpx:HMPREF0462_0738 or hhp:HPSH112_05390.
- ATP + dUDP ⇌ ADP + dUTP in the cytosol. Dudp Phosphotransferase (EC 2.7.4.6), encoded by hpa:HPAG1_0192.
- dCTP + H2O + H+ ⇌ dUTP + NH3 in the cytosol. Dctp Deaminase (EC 3.5.4.13), encoded by hef:HPF16_1025.
- H2O + dUTP → PPi + 2 H+ + dUMP in the cytosol. Dutp Pyrophosphatase (EC 3.6.1.19, 3.6.1.23), encoded by hpx:HMPREF0462_0543 or hhm:BN341_17700.
- H2O + dUMP → Phosphate + Deoxyuridine in the cytosol. 5'-Nucleotidase (Dump) (EC 3.1.3.5), encoded by hpx:HMPREF0462_0982 or tnr:Thena_1171 or hsd:SD1D_2073.
- 5-10-Methylenetetrahydrofolate + dUMP + FADH2 ⇌ FAD + Tetrahydrofolate + dTMP in the cytosol. 5,10-Methylenetetrahydrofolate,Nadph:Dump C-Methyltransferase (EC 2.1.1.148), encoded by heu:HPPN135_07730.
- dTMP + ATP + H+ ⇌ dTDP + ADP in the cytosol. Thymidylate Kinase (EC 2.7.4.12, 2.7.4.13, 2.7.4.9), encoded by hpx:HMPREF0462_1457.
- ATP + dTDP ⇌ TTP + ADP in the cytosol. Dtdp Phosphotransferase (EC 2.7.4.6), encoded by hpa:HPAG1_0192.
- H2O + dTMP → Thymidine + Phosphate in the cytosol. 5'-nucleotidase (dTMP) (EC 3.1.3.35, 3.1.3.5), encoded by hpx:HMPREF0462_0982 or tnr:Thena_1171 or hsd:SD1D_2073.
- trdox + NADPH + H+ ⇌ trdrd + NADP in the cytosol. Thioredoxin Reductase (Nadph) (EC 1.6.4.5, 1.8.1.9), encoded by hpx:HMPREF0462_0581 or tsh:Tsac_0928 or hpx:HMPREF0462_1177 or mhad:B586_16720.
- CDP + trdrd ⇌ dCDP + H2O + trdox in the cytosol. 2'-Deoxycytidine diphosphate:oxidized-thioredoxin 2'-oxidoreductase (EC 1.17.4.1), encoded by hpx:HMPREF0462_0738 or hhp:HPSH112_05390.
- ATP + dCDP ⇌ ADP + dCTP in the cytosol. Dcdp Phosphotransferase (EC 2.7.4.6), encoded by hpa:HPAG1_0192.
- H2O + CMP → Cytidine + Phosphate in the cytosol. Cytidine-5'-Monophosphate Phosphohydrolase (EC 3.1.3.5, 3.1.3.91), encoded by hpx:HMPREF0462_0982 or tnr:Thena_1171.
- H2O + H+ + Cytidine ⇌ NH3 + Uridine in the cytosol. Cytidine Deaminase (EC 3.5.4.5), encoded by dau:Daud_2046.
- H2CO3 + H2O + 2 ATP + L-Glutamine → 2 ADP + Phosphate + L-Glutamate + 2 H+ + Carbamoylphosphate in the cytosol. CARBPSYN-RXN (EC 6.3.5.5), encoded by hpx:HMPREF0462_0970 or haxi:HAALTHF_04080n or hpx:HMPREF0462_1251.
- L-Aspartate + Carbamoylphosphate → N-Carbamoyl-L-aspartate + Phosphate + H+ in the cytosol. ASPCARBTRANS-RXN (EC 2.1.3.2), encoded by hpx:HMPREF0462_0422.
- H+ + N-Carbamoyl-L-aspartate ⇌ S-Dihydroorotate + H2O in the cytosol. Dihydroorotase (EC 3.5.2.3), encoded by hpx:HMPREF0462_0319 or hpx:HMPREF0462_0835.
- Chinone + S-Dihydroorotate ⇌ Quinol + Orotate in the cytosol. (S)-dihydroorotate:quinone oxidoreductase (EC 1.3.5.2), encoded by hpx:HMPREF0462_0496.
- Orotidylic acid + PPi + H+ ⇌ Orotate + PRPP in the cytosol. OPRT (EC 2.4.2.10), encoded by hpx:HMPREF0462_1273.
- 2',3'-Cyclic UMP + H2O ⇌ 3'-UMP + H+ in the cytosol. 2',3'-Cyclic UMP 3'-nucleotidohydrolase (EC 3.1.4.16), encoded by hpx:HMPREF0462_0159.
- H2O + 3'-UMP → Phosphate + Uridine in the cytosol. 3'-nucleotidase (3'-UMP) (EC 3.1.3.6), encoded by hpx:HMPREF0462_0159.
- 2',3'-Cyclic CMP + H2O ⇌ 3'-CMP + H+ in the cytosol. 2',3'-Cyclic CMP 3'-nucleotidohydrolase (EC 3.1.4.16), encoded by hpx:HMPREF0462_0159.
- H2O + 3'-CMP → Phosphate + Cytidine in the cytosol. 3'-nucleotidase (3'-cMP) (EC 3.1.3.6), encoded by hpx:HMPREF0462_0159.
- 5-Methylcytosine + H2O + H+ ⇌ Thymine + NH3 in the cytosol. 5-Methylcytosine aminohydrolase (EC 3.5.4.1), encoded by loki:Lokiarch_40350.
- Cytosine + H2O + H+ → NH3 + Uracil in the cytosol. Cytosine aminohydrolase (EC 3.5.4.1), encoded by loki:Lokiarch_40350.
- ATP + UDP ⇌ ADP + UTP in the cytosol. ATP:UDP phosphotransferase (EC 2.7.4.6), encoded by hpa:HPAG1_0192.
- H2O + CTP + H+ ⇌ NH3 + UTP in the cytosol. CTP aminohydrolase (EC 3.5.4.13), encoded by hef:HPF16_1025.
- H2O + ATP + L-Glutamine + UTP → ADP + Phosphate + L-Glutamate + CTP + 2 H+ in the cytosol. CTP synthase (EC 6.3.4.2), encoded by hpx:HMPREF0462_0404 or hhm:BN341_18130.
- ATP + CDP ⇌ ADP + CTP in the cytosol. ATP:CDP phosphotransferase (EC 2.7.4.6), encoded by hpa:HPAG1_0192.
- ATP + NH3 + UTP → ADP + Phosphate + CTP + 2 H+ in the cytosol. Utp:Ammonia Ligase (Adp-Forming) (EC 6.3.4.2), encoded by hpx:HMPREF0462_0404 or hhm:BN341_18130.
- 2'-Deoxy-5-hydroxymethylcytidine-5'-diphosphate + ATP ⇌ 2'-Deoxy-5-hydroxymethylcytidine-5'-triphosphate + ADP in the cytosol. Atp:2'-Deoxy-5-Hydroxymethylcytidine-5'-Diphosphate Phosphotransferase (EC 2.7.4.6), encoded by hpa:HPAG1_0192.
- Hydracrylic acid + NADP ⇌ 3-Oxopropanoate + NADPH + H+ in the cytosol. 3-Hydroxypropionate:Nadp+ Oxidoreductase (EC 1.1.1.-, 1.1.1.298), encoded by hpx:HMPREF0462_1109.
- 3-Ureidopropanoate + H2O + 2 H+ → CO2 + NH3 + beta-Alanine in the cytosol. Beta-ureidopropionase (EC 3.5.1.6), encoded by hhe:HH_1352.
- 3-Ureidoisobutyrate + H2O + 2 H+ → L-3-Amino-isobutyrate + CO2 + NH3 in the cytosol. 3-Ureidoisobutyrate amidohydrolase (EC 3.5.1.6), encoded by hhe:HH_1352.
- H+ + Orotidylic acid → CO2 + UMP in the cytosol. ODCase (EC 4.1.1.23), encoded by hpx:HMPREF0462_0005.
- UMP + H2O → Uridine + Phosphate in the cytosol. Rxnqt-4150 (EC 3.1.3.5), encoded by hpx:HMPREF0462_0982 or tnr:Thena_1171.
- ATP + H+ + UMP ⇌ ADP + UDP in the cytosol. Ump Kinase (EC 2.7.4.14, 2.7.4.22, 2.7.4.4), encoded by hpa:HPAG1_0762.